A KEGG organism pathway
Organism: Neisseria gonorrhoeae FA 1090 (Prokaryotes > Bacteria > Betaproteobacteria > Neisseria)
The steps and any description are KEGG's general ones. This genome's genes are matched to them by orthology.

Reaction sequence 1 (genes listed for only part of it)
Step 1: GTP => Formamidopyrimidine nucleoside triphosphate. GTP + H2O <=> Formamidopyrimidine nucleoside triphosphate (R00428, EC 3.5.4.16). Catalysed by GTP cyclohydrolase IB: NGO_0387.
Step 2: Formamidopyrimidine nucleoside triphosphate => 2,5-Diaminopyrimidine nucleoside triphosphate. Formamidopyrimidine nucleoside triphosphate + H2O <=> 2,5-Diaminopyrimidine nucleoside triphosphate + Formate (R05046, EC 3.5.4.16). Catalysed by GTP cyclohydrolase IB: NGO_0387.
Step 3: 2,5-Diaminopyrimidine nucleoside triphosphate <=> 2,5-Diamino-6-(5'-triphosphoryl-3',4'-trihydroxy-2'-oxopentyl)-amino-4-oxopyrimidine (R05048, EC 3.5.4.16). Catalysed by GTP cyclohydrolase IB: NGO_0387.
Step 4: 2,5-Diamino-6-(5'-triphosphoryl-3',4'-trihydroxy-2'-oxopentyl)-amino-4-oxopyrimidine => 7,8-Dihydroneopterin 3'-triphosphate. 7,8-Dihydroneopterin 3'-triphosphate + H2O <=> 2,5-Diamino-6-(5'-triphosphoryl-3',4'-trihydroxy-2'-oxopentyl)-amino-4-oxopyrimidine (R04639, EC 3.5.4.16). Catalysed by GTP cyclohydrolase IB: NGO_0387.
Step 5: 7,8-Dihydroneopterin 3'-triphosphate => Dihydroneopterin phosphate. 7,8-Dihydroneopterin 3'-triphosphate + H2O <=> Dihydroneopterin phosphate + Diphosphate (R04638, EC 3.6.1.67). Catalysed by dihydroneopterin triphosphate diphosphatase: NGO_0224.
Step 6: Dihydroneopterin phosphate => 7,8-Dihydroneopterin. Reaction R04621. No gene is listed for this step.
Step 7: 7,8-Dihydroneopterin => 6-(Hydroxymethyl)-7,8-dihydropterin. 7,8-Dihydroneopterin <=> Glycolaldehyde + 6-(Hydroxymethyl)-7,8-dihydropterin (R03504, EC 4.1.2.25). Catalysed by 7,8-dihydroneopterin aldolase/epimerase/oxygenase: NGO_0857.
Step 8: 6-(Hydroxymethyl)-7,8-dihydropterin => 6-Hydroxymethyl-7,8-dihydropterin diphosphate. ATP + 6-(Hydroxymethyl)-7,8-dihydropterin <=> AMP + 6-Hydroxymethyl-7,8-dihydropterin diphosphate (R03503, EC 2.7.6.3). Catalysed by 2-amino-4-hydroxy-6-hydroxymethyldihydropteridine diphosphokinase: NGO_0323.
Step 9: From the product of step 7: 6-(Hydroxymethyl)-7,8-dihydropterin => Dihydropteroate. 6-(Hydroxymethyl)-7,8-dihydropterin + 4-Aminobenzoate <=> Dihydropteroate + H2O (R03066, EC 2.5.1.15). Catalysed by dihydropteroate synthase: NGO_1342.
Step 10: From the product of step 8: 6-Hydroxymethyl-7,8-dihydropterin diphosphate => Dihydropteroate. 6-Hydroxymethyl-7,8-dihydropterin diphosphate + 4-Aminobenzoate <=> Diphosphate + Dihydropteroate (R03067, EC 2.5.1.15). Catalysed by dihydropteroate synthase: NGO_1342.
Step 11: Dihydropteroate => Dihydrofolate. ATP + Dihydropteroate + L-Glutamate <=> ADP + Orthophosphate + Dihydrofolate (R02237, EC 6.3.2.12, 6.3.2.17). Catalysed by dihydrofolate synthase / folylpolyglutamate synthase: NGO_0266.
Step 12: Dihydrofolate <=> Tetrahydrofolate. Tetrahydrofolate + NAD+ <=> Dihydrofolate + NADH + H+ (R00936, EC 1.5.1.3). Catalysed by dihydrofolate reductase: NGO_1694. Alternatively: Tetrahydrofolate + NADP+ <=> Dihydrofolate + NADPH + H+ (R00939, EC 1.5.1.3). Catalysed by dihydrofolate reductase: NGO_1694.

Reaction sequence 2
Step 1: GTP => Formamidopyrimidine nucleoside triphosphate. Reaction R00428 (NGO_0387), as in step 1 of reaction sequence 1.
Step 2: Formamidopyrimidine nucleoside triphosphate => 2,5-Diaminopyrimidine nucleoside triphosphate. Reaction R05046 (NGO_0387), as in step 2 of reaction sequence 1.
Step 3: 2,5-Diaminopyrimidine nucleoside triphosphate => 2,5-Diamino-6-(5'-triphosphoryl-3',4'-trihydroxy-2'-oxopentyl)-amino-4-oxopyrimidine. Reaction R05048 (NGO_0387), as in step 3 of reaction sequence 1.
Step 4: 2,5-Diamino-6-(5'-triphosphoryl-3',4'-trihydroxy-2'-oxopentyl)-amino-4-oxopyrimidine => 7,8-Dihydroneopterin 3'-triphosphate. Reaction R04639 (NGO_0387), as in step 4 of reaction sequence 1.
Step 5: 7,8-Dihydroneopterin 3'-triphosphate => 6-Carboxy-5,6,7,8-tetrahydropterin. 7,8-Dihydroneopterin 3'-triphosphate + H2O <=> 6-Carboxy-5,6,7,8-tetrahydropterin + Acetaldehyde + Triphosphate (R09959, EC 4.1.2.50). Catalysed by 6-pyruvoyltetrahydropterin/6-carboxytetrahydropterin synthase: NGO_0131.
Step 6: 6-Carboxy-5,6,7,8-tetrahydropterin => 7-Carboxy-7-carbaguanine. 6-Carboxy-5,6,7,8-tetrahydropterin <=> 7-Carboxy-7-carbaguanine + Ammonia (R10002, EC 4.3.99.3). Catalysed by 7-carboxy-7-deazaguanine synthase: NGO_00720.
Step 7: 7-Carboxy-7-carbaguanine => 7-Cyano-7-carbaguanine. 2 ATP + Ammonia + 7-Carboxy-7-carbaguanine <=> 2 AMP + 2 Diphosphate + 7-Cyano-7-carbaguanine (R09978, EC 6.3.4.20). Catalysed by 7-cyano-7-deazaguanine synthase: NGO_0129.
Step 8: 7-Cyano-7-carbaguanine => 7-Aminomethyl-7-carbaguanine. 7-Aminomethyl-7-carbaguanine + 2 NADP+ <=> 7-Cyano-7-carbaguanine + 2 NADPH + 2 H+ (R07605, EC 1.7.1.13). Catalysed by 7-cyano-7-deazaguanine reductase: NGO_1684.

Further reactions
  GTP => 2,5-Diamino-6-(5-phospho-D-ribosylamino)pyrimidin-4(3H)-one. GTP + 4 H2O <=> Formate + 2,5-Diamino-6-(5-phospho-D-ribosylamino)pyrimidin-4(3H)-one + 2 Orthophosphate (R00425, EC 3.5.4.25). Catalysed by GTP cyclohydrolase II: NGO_1134; 3,4-dihydroxy 2-butanone 4-phosphate synthase / GTP cyclohydrolase II: NGO_0704.
  7,8-Dihydroneopterin 3'-triphosphate => 6-Pyruvoyltetrahydropterin. 7,8-Dihydroneopterin 3'-triphosphate <=> 6-Pyruvoyltetrahydropterin + Triphosphate (R04286, EC 4.2.3.12). Catalysed by 6-pyruvoyltetrahydropterin/6-carboxytetrahydropterin synthase: NGO_0131.
  7,8-Dihydroneopterin => 7,8-Dihydroxanthopterin. 7,8-Dihydroneopterin + Oxygen <=> 7,8-Dihydroxanthopterin + Formate + Glycolaldehyde (R11037, EC 1.13.11.81). Catalysed by 7,8-dihydroneopterin aldolase/epimerase/oxygenase: NGO_0857.
  7,8-Dihydroneopterin <=> 7,8-Dihydromonapterin (R11073, EC 5.1.99.8). Catalysed by 7,8-dihydroneopterin aldolase/epimerase/oxygenase: NGO_0857.
  Dihydrofolate <=> Folate. Dihydrofolate + NAD+ <=> Folate + NADH + H+ (R02235, EC 1.5.1.3). Catalysed by dihydrofolate reductase: NGO_1694.
  Folate => Tetrahydrofolate. Tetrahydrofolate + 2 NAD+ <=> Folate + 2 NADH + 2 H+ (R00937, EC 1.5.1.3). Catalysed by dihydrofolate reductase: NGO_1694.
  Tetrahydrofolate <=> THF-L-glutamate. ATP + Tetrahydrofolate + L-Glutamate <=> ADP + Orthophosphate + THF-L-glutamate (R00942, EC 6.3.2.17). Catalysed by dihydrofolate synthase / folylpolyglutamate synthase: NGO_0266.
  Folate => Tetrahydrofolate. Tetrahydrofolate + 2 NADP+ <=> Folate + 2 NADPH + 2 H+ (R00940, EC 1.5.1.3). Catalysed by dihydrofolate reductase: NGO_1694.
  Dihydrofolate <=> Folate. Dihydrofolate + NADP+ <=> Folate + NADPH + H+ (R02236, EC 1.5.1.3). Catalysed by dihydrofolate reductase: NGO_1694.
  7,8-Dihydrobiopterin => Tetrahydrobiopterin. Tetrahydrobiopterin + NADP+ <=> 7,8-Dihydrobiopterin + NADPH + H+ (R11765, EC 1.5.1.3). Catalysed by dihydrofolate reductase: NGO_1694.
  Molybdoenzyme molybdenum cofactor => Guanylyl molybdenum cofactor. Molybdoenzyme molybdenum cofactor + GTP <=> Guanylyl molybdenum cofactor + Diphosphate (R11581, EC 2.7.7.77). Catalysed by molybdenum cofactor guanylyltransferase: NGO_0754.
  Chorismate => 4-Amino-4-deoxychorismate. Chorismate + L-Glutamine <=> 4-Amino-4-deoxychorismate + L-Glutamate (R01716, EC 2.6.1.85). Catalysed by para-aminobenzoate synthetase / 4-amino-4-deoxychorismate lyase: NGO_2112.
  4-Amino-4-deoxychorismate => 4-Aminobenzoate. 4-Amino-4-deoxychorismate <=> 4-Aminobenzoate + Pyruvate (R05553, EC 4.1.3.38). Catalysed by para-aminobenzoate synthetase / 4-amino-4-deoxychorismate lyase: NGO_2112.
  THF-polyglutamate <=> THF-polyglutamate. ATP + THF-polyglutamate(n) + L-Glutamate <=> ADP + Orthophosphate + THF-polyglutamate(n+1) (R04241, EC 6.3.2.17). Catalysed by dihydrofolate synthase / folylpolyglutamate synthase: NGO_0266.

This pathway is Folate biosynthesis - Neisseria gonorrhoeae FA 1090.
KEGG pathway ngo00790
Class: Metabolism > Metabolism of cofactors and vitamins

Modules complete in this genome
  Tetrahydrofolate biosynthesis, GTP => THF (M00126)
  PreQ1 biosynthesis, GTP => 7-Aminomethyl-7-deazaguanine (M00988)
